Galactose metabolism - Prochlorococcus marinus MIT 9515
KEGG pathway pmc00052
Organism: Prochlorococcus marinus MIT 9515 (Prokaryotes > Bacteria > Cyanobacteriota > Prochlorococcus)
Derived from the reference map by orthology, which does not show that the pathway is active here.
Class: Metabolism > Carbohydrate metabolism

## Reactions
* UDP-alpha-D-galactose <=> UDP-glucose. UDP-glucose <=> UDP-alpha-D-galactose (R00291, EC 5.1.3.2). Catalysed by UDP-glucose 4-epimerase: galE (P9515_18321).
* alpha-D-Glucose <=> alpha-D-Glucose 6-phosphate. ATP + alpha-D-Glucose <=> ADP + alpha-D-Glucose 6-phosphate (R01786, EC 2.7.1.2). Catalysed by glucokinase: glk (P9515_06611).
* D-Glucose 1-phosphate <=> UDP-glucose. UTP + D-Glucose 1-phosphate <=> Diphosphate + UDP-glucose (R00289, EC 2.7.7.9). Catalysed by UTP---glucose-1-phosphate uridylyltransferase: P9515_01801.
* D-Glucose 1-phosphate <=> alpha-D-Glucose 6-phosphate (R00959, EC 5.4.2.2). Catalysed by phosphoglucomutase: pgm (P9515_00861).
